One subsystem of AGORA2 Cutibacterium acnes HL037PA1, a genome-scale metabolic model of Cutibacterium acnes HL037PA1, version 2.01: 4 reactions and 3 genes.

1. Dimethylallyltranstransferase, EC 2.5.1.1
   Dimethylallyl diphosphate + Isopentenyl diphosphate → Geranyl diphosphate + Diphosphate  (cytosol)
   Genes: HMPREF9620_RS03160 and unknown genes

2. Geranyltranstransferase, EC 2.5.1.10
   Geranyl diphosphate + Isopentenyl diphosphate → Farnesyl diphosphate + Diphosphate  (cytosol)
   Genes: HMPREF9620_RS10425 or unknown genes and HMPREF9620_RS03160)

3. Farnesyltranstransferase, EC 2.5.1.29
   Farnesyl diphosphate + Isopentenyl diphosphate → 2-trans,6-trans,10-trans-geranylgeranyl diphosphate(3-) + Diphosphate  (cytosol)
   Genes: HMPREF9620_RS10425 or HMPREF9620_RS03160

4. Squalene epoxidase (nad[c])
   H+ + NADH + O2 + squalene → (S)-2,3-epoxysqualene + H2O + NAD+  (cytosol)
   Genes: WP_002517672.1

Genes: HMPREF9620_RS03160, HMPREF9620_RS10425, WP_002517672.1

Subsystem: Cholesterol metabolism